fwgem Ectocarpus sp6 SP: guanosine nucleotides degradation III
Organism: Ectocarpus
3 reactions and 11 genes.

1. Guanine aminohydrolase
   H+ + H2O + guanine -> ammonium + xanthine  (cytosol)
   Genes: (Ecto_sp6_S_contig125_2454_1) or (Ecto_sp6_S_contig6_14546_1)

2. xanthine:NAD+ oxidoreductase
   xanthine + NAD+ + H2O <-> urate + NADH + H+  (cytosol)
   Genes: (Ecto_sp6_S_contig2_5916_1) or (Ecto_sp6_S_contig21_6522_1 and Ecto_sp6_S_contig2_5983_1)

3. Guanosine 5'-monophosphate phosphohydrolase
   GMP + H2O -> guanosine + phosphate  (cytosol)
   Genes: (Ecto_sp6_S_contig146_3845_1) or (Ecto_sp6_S_contig20_6248_1) or (Ecto_sp6_S_contig160_4624_1) or (Ecto_sp6_S_contig21_6543_1) or (Ecto_sp6_S_contig4_11446_1) or (Ecto_sp6_S_contig86_17737_1)